One subsystem of 1921510.0 (lanl/friendlyNets), a genome-scale metabolic model of Tardibacter chloracetimidivorans: 12 reactions and 49 genes.
The model file names no subsystems; reactions are grouped by the subsystem or pathway that their identifiers have in BiGG, VMH, KEGG or MetaCyc, so a group may be only a fragment of its pathway.

reaction | equation | compartment | EC | gene rule | PMID
Octanoyl-CoA:oxygen 2-oxidoreductase | Octanoyl-CoA + FAD + H+ <=> (2E)-Octenoyl-CoA + FADH2 | cytosol | 1.3.3.6, 1.3.99.-, 1.3.99.13 | WP_072597518.1 or WP_072598500.1 or WP_072598750.1 or WP_072598696.1 or WP_226998700.1 or WP_072596967.1 or WP_072597586.1 or WP_072597997.1 or WP_072596928.1 or WP_072597578.1 or WP_072597707.1 or WP_083579183.1 or WP_072596744.1 | -
(S)-3-Hydroxybutanoyl-CoA:NAD+ oxidoreductase | NAD + (S)-3-Hydroxybutyryl-CoA <=> NADH + H+ + Acetoacetyl-CoA | cytosol | 1.1.1.211, 1.1.1.35 | WP_072597589.1 or WP_072598006.1 or WP_072596208.1 or WP_072597705.1 or WP_072597589.1 or WP_072597579.1 or WP_072598167.1 or WP_072598529.1 or WP_072596282.1 or WP_072596959.1 or WP_072597671.1 or WP_072596235.1 or WP_072596250.1 or WP_072596910.1 or WP_072596926.1 or WP_072596886.1 or WP_072597711.1 or WP_072596226.1 or WP_072598092.1 or WP_072597699.1 or WP_072597691.1 | -
Acetyl-CoA:acetyl-CoA C-acetyltransferase | 2 Acetyl-CoA <=> CoA + Acetoacetyl-CoA | cytosol | 2.3.1.9 | WP_072597516.1 or WP_072595602.1 or WP_072596244.1 or WP_072597670.1 or WP_072597694.1 or WP_072596932.1 or WP_072597590.1 or WP_072597700.1 or WP_072598501.1 or WP_072596201.1 or WP_072598967.1 or WP_072597516.1 or WP_072595602.1 or WP_072596244.1 or WP_072597670.1 or WP_072597694.1 or WP_072596932.1 or WP_072597590.1 or WP_072597700.1 or WP_072598501.1 or WP_072596743.1 or WP_083579116.1 | -
Lauroyl-CoA:(acceptor) 2,3-oxidoreductase | FAD + H+ + Lauroyl-CoA <=> (2E)-Dodecenoyl-CoA + FADH2 | cytosol | 1.3.3.6, 1.3.99.-, 1.3.99.13 | WP_072597518.1 or WP_072598500.1 or WP_072598750.1 or WP_072598696.1 or WP_226998700.1 or WP_072596967.1 or WP_072597586.1 or WP_072597997.1 or WP_072596928.1 or WP_072597578.1 or WP_072597707.1 or WP_083579183.1 or WP_072596744.1 | -
Decanoyl-CoA:(acceptor) 2,3-oxidoreductase | Decanoyl-CoA + FAD + H+ <=> FADH2 + (2E)-Decenoyl-CoA | cytosol | 1.3.3.6, 1.3.99.-, 1.3.99.13 | WP_072597518.1 or WP_072598500.1 or WP_072598750.1 or WP_072598696.1 or WP_226998700.1 or WP_072596967.1 or WP_072597586.1 or WP_072597997.1 or WP_072596928.1 or WP_072597578.1 or WP_072597707.1 or WP_083579183.1 or WP_072596744.1 | -
Glutaryl-CoA:(acceptor) 2,3-oxidoreductase (decarboxylating) | Glutaryl-CoA + FAD + H+ => Crotonyl-CoA + CO2 + FADH2 | cytosol | 1.3.99.7 | WP_072598696.1 or WP_226998700.1 or WP_072596967.1 or WP_072597586.1 or WP_072597997.1 or WP_193408599.1 | -
Butanoyl-CoA:oxygen 2-oxidoreductase | Crotonyl-CoA + FADH2 => Butyryl-CoA + FAD + H+ | cytosol | 1.3.3.6, 1.3.8.1, 1.3.99.- | WP_226998449.1 or WP_072597518.1 or WP_072598500.1 or WP_072598750.1 or WP_072598696.1 or WP_226998700.1 or WP_072596967.1 or WP_072597586.1 or WP_072597997.1 or WP_072596369.1 | -
(S)-3-Hydroxybutanoyl-CoA hydro-lyase | (S)-3-Hydroxybutyryl-CoA <=> H2O + Crotonyl-CoA | cytosol | 4.2.1.-, 4.2.1.17, 4.2.1.55 | WP_072598006.1 or WP_072596208.1 or WP_072597705.1 or WP_072597589.1 or WP_072597579.1 or WP_072598167.1 or WP_072598529.1 or WP_072596282.1 or WP_072596959.1 or WP_072597671.1 or WP_072596235.1 or WP_072596250.1 or WP_072596910.1 or WP_072596926.1 or WP_072596886.1 or WP_072597711.1 or WP_072596226.1 or WP_072598092.1 or WP_072597699.1 or WP_072597691.1 | -
Tetradecanoyl-CoA:(acceptor) 2,3-oxidoreductase | FAD + H+ + Myristoyl-CoA <=> (2E)-Tetradecenoyl-CoA + FADH2 | cytosol | 1.3.3.6, 1.3.99.-, 1.3.99.13 | WP_072598696.1 or WP_226998700.1 or WP_072596967.1 or WP_072597586.1 or WP_072597997.1 or WP_072596928.1 or WP_072597578.1 or WP_072597707.1 or WP_083579183.1 or WP_072596744.1 | -
(S)-3-Hydroxybutanoyl-CoA 3-epimerase | (S)-3-Hydroxybutyryl-CoA <=> (R)-3-Hydroxybutanoyl-CoA | cytosol | 5.1.2.3 | WP_072597589.1 | -
Palmitoyl-CoA:oxygen 2-oxidoreductase | FAD + H+ + Palmitoyl-CoA <=> FADH2 + (2E)-Hexadecenoyl-CoA | cytosol | 1.3.3.6, 1.3.8.9, 1.3.99.- | WP_072597518.1 or WP_072598500.1 or WP_072598750.1 or WP_072598696.1 or WP_226998700.1 or WP_072596967.1 or WP_072597586.1 or WP_072597997.1 or WP_072596928.1 or WP_072597578.1 or WP_072597707.1 or WP_083579183.1 or WP_072596744.1 | -
Hexanoyl-CoA:(acceptor) 2,3-oxidoreductase | FAD + H+ + Hexanoyl-CoA <=> (2E)-Hexenoyl-CoA + FADH2 | cytosol | 1.3.3.6, 1.3.8.1, 1.3.99.- | WP_072597518.1 or WP_072598500.1 or WP_072598750.1 or WP_072598696.1 or WP_226998700.1 or WP_072596967.1 or WP_072597586.1 or WP_072597997.1 or WP_072596928.1 or WP_072597578.1 or WP_072597707.1 or WP_083579183.1 or WP_072596744.1 or WP_072596369.1 | -

Genes: WP_072597518.1, WP_072598500.1, WP_072598750.1, WP_072598696.1, WP_226998700.1, WP_072596967.1, WP_072597586.1, WP_072597997.1, WP_072596928.1, WP_072597578.1, WP_072597707.1, WP_083579183.1, WP_072596744.1, WP_072597589.1, WP_072598006.1, WP_072596208.1, WP_072597705.1, WP_072597579.1, WP_072598167.1, WP_072598529.1, WP_072596282.1, WP_072596959.1, WP_072597671.1, WP_072596235.1, WP_072596250.1, WP_072596910.1, WP_072596926.1, WP_072596886.1, WP_072597711.1, WP_072596226.1, WP_072598092.1, WP_072597699.1, WP_072597691.1, WP_072597516.1, WP_072595602.1, WP_072596244.1, WP_072597670.1, WP_072597694.1, WP_072596932.1, WP_072597590.1, WP_072597700.1, WP_072598501.1, WP_072596201.1, WP_072598967.1, WP_072596743.1, WP_083579116.1, WP_193408599.1, WP_226998449.1, WP_072596369.1

Subsystem: Fatty Acid Degradation